Purine metabolism in an organism or community that the file does not name
Subsystem of bin3.mdl (vicru93/Community-scale-metabolic-modelling-in-AD), a genome-scale metabolic model of an organism or community that the file does not name. It holds 47 reactions and 44 genes.
The model file names no subsystems; reactions are grouped by the subsystem or pathway that their identifiers have in BiGG, VMH, KEGG or MetaCyc, so a group may be only a fragment of its pathway.

1. 1-(5'-Phosphoribosyl)-5-amino-4-imidazolecarboxamide:pyrophosphate phosphoribosyltransferase, EC 2.4.2.7
   PPi + H+ + AICAR <-> PRPP + 5-Amino-4-imidazolecarboxyamide  (cytosol)
   Genes: bin3_IDBA_re-assembly_contigs.fa_assembly.RAST.CDS.341_mRNA and bin3_IDBA_re-assembly_contigs.fa_assembly.RAST.CDS.341

2. AMP:diphosphate phospho-D-ribosyltransferase, EC 2.4.2.8, 2.4.2.7
   PRPP + Adenine -> PPi + AMP + H+  (cytosol)
   Genes: bin3_IDBA_re-assembly_contigs.fa_assembly.RAST.CDS.341_mRNA and bin3_IDBA_re-assembly_contigs.fa_assembly.RAST.CDS.341

3. 5-phosphoribosylamine:diphosphate phospho-alpha-D-ribosyltransferase (glutamate-amidating), EC 2.4.2.14
   H2O + L-Glutamine + PRPP -> PPi + L-Glutamate + H+ + 5-Phosphoribosylamine  (cytosol)
   Genes: bin3_IDBA_re-assembly_contigs.fa_assembly.RAST.CDS.16 and bin3_IDBA_re-assembly_contigs.fa_assembly.RAST.CDS.849 and bin3_IDBA_re-assembly_contigs.fa_assembly.RAST.CDS.849_mRNA and bin3_IDBA_re-assembly_contigs.fa_assembly.RAST.CDS.16_mRNA

4. XTP pyrophosphohydrolase, EC 3.6.1.-, 3.6.1.19, 3.6.1.66
   H2O + XTP -> PPi + 2 H+ + XMP  (cytosol)
   Genes: bin3_IDBA_re-assembly_contigs.fa_assembly.RAST.CDS.145

5. Xanthosine 5'-phosphate phosphohydrolase, EC 3.1.3.5
   H2O + XMP -> Phosphate + Xanthosine  (cytosol)
   Genes: bin3_IDBA_re-assembly_contigs.fa_assembly.RAST.CDS.1245 and bin3_IDBA_re-assembly_contigs.fa_assembly.RAST.CDS.1245_mRNA and bin3_IDBA_re-assembly_contigs.fa_assembly.RAST.CDS.1244 and bin3_IDBA_re-assembly_contigs.fa_assembly.RAST.CDS.1244_mRNA

6. Xanthosine:orthophosphate ribosyltransferase, EC 2.4.2.-, 2.4.2.1
   Phosphate + Xanthosine <-> XAN + Ribose 1-phosphate  (cytosol)
   Genes: bin3_IDBA_re-assembly_contigs.fa_assembly.RAST.CDS.426_mRNA and bin3_IDBA_re-assembly_contigs.fa_assembly.RAST.CDS.426

7. inosine:phosphate alpha-D-ribosyltransferase, EC 2.4.2.1, 2.4.2.15
   Phosphate + Inosine <-> HYXN + Ribose 1-phosphate  (cytosol)
   Genes: bin3_IDBA_re-assembly_contigs.fa_assembly.RAST.CDS.426_mRNA and bin3_IDBA_re-assembly_contigs.fa_assembly.RAST.CDS.426

8. Deoxyinosine:orthophosphate ribosyltransferase, EC 2.4.2.4, 2.4.2.1
   Phosphate + Deoxyinosine <-> HYXN + deoxyribose-1-phosphate  (cytosol)
   Genes: bin3_IDBA_re-assembly_contigs.fa_assembly.RAST.CDS.426_mRNA and bin3_IDBA_re-assembly_contigs.fa_assembly.RAST.CDS.426

9. Deoxyadenosine:orthophosphate ribosyltransferase, EC 2.4.2.1
   Phosphate + Deoxyadenosine <-> Adenine + deoxyribose-1-phosphate  (cytosol)
   Genes: bin3_IDBA_re-assembly_contigs.fa_assembly.RAST.CDS.426_mRNA and bin3_IDBA_re-assembly_contigs.fa_assembly.RAST.CDS.426

10. AMP phosphoribohydrolase, EC 3.2.2.4
   H2O + AMP <-> ribose-5-phosphate + Adenine  (cytosol)
   Genes: bin3_IDBA_re-assembly_contigs.fa_assembly.RAST.CDS.997_mRNA and bin3_IDBA_re-assembly_contigs.fa_assembly.RAST.CDS.997

11. Adenosine:phosphate alpha-D-ribosyltransferase, EC 2.4.2.1
   Phosphate + Adenosine <-> Adenine + Ribose 1-phosphate  (cytosol)
   Genes: bin3_IDBA_re-assembly_contigs.fa_assembly.RAST.CDS.426_mRNA and bin3_IDBA_re-assembly_contigs.fa_assembly.RAST.CDS.426

12. guanosine:phosphate alpha-D-ribosyltransferase, EC 2.4.2.1, 2.4.2.15
   Phosphate + Guanosine <-> Guanine + Ribose 1-phosphate  (cytosol)
   Genes: bin3_IDBA_re-assembly_contigs.fa_assembly.RAST.CDS.426_mRNA and bin3_IDBA_re-assembly_contigs.fa_assembly.RAST.CDS.426

13. Deoxyguanosine:orthophosphate ribosyltransferase, EC 2.4.2.4, 2.4.2.1
   Phosphate + Deoxyguanosine <-> Guanine + deoxyribose-1-phosphate  (cytosol)
   Genes: bin3_IDBA_re-assembly_contigs.fa_assembly.RAST.CDS.426_mRNA and bin3_IDBA_re-assembly_contigs.fa_assembly.RAST.CDS.426

14. IMP:NAD+ oxidoreductase, EC 1.1.1.205
   H2O + NAD + IMP <-> NADH + H+ + XMP  (cytosol)
   Genes: bin3_IDBA_re-assembly_contigs.fa_assembly.RAST.CDS.570

15. Xanthosine-5'-phosphate:ammonia ligase (AMP-forming), EC 6.3.4.1, 6.3.5.2
   ATP + NH3 + XMP -> PPi + AMP + 3 H+ + GMP  (cytosol)

16. Guanosine 5'-monophosphate phosphohydrolase, EC 3.1.3.5
   H2O + GMP -> Phosphate + Guanosine  (cytosol)
   Genes: bin3_IDBA_re-assembly_contigs.fa_assembly.RAST.CDS.1245 and bin3_IDBA_re-assembly_contigs.fa_assembly.RAST.CDS.1245_mRNA and bin3_IDBA_re-assembly_contigs.fa_assembly.RAST.CDS.1244 and bin3_IDBA_re-assembly_contigs.fa_assembly.RAST.CDS.1244_mRNA

17. ATP:GMP phosphotransferase, EC 2.7.4.8
   ATP + H+ + GMP <-> ADP + GDP  (cytosol)
   Genes: bin3_IDBA_re-assembly_contigs.fa_assembly.RAST.CDS.1051 and bin3_IDBA_re-assembly_contigs.fa_assembly.RAST.CDS.483 and bin3_IDBA_re-assembly_contigs.fa_assembly.RAST.CDS.1051_mRNA and bin3_IDBA_re-assembly_contigs.fa_assembly.RAST.CDS.483_mRNA

18. guanosine-3',5'-bis(diphosphate) 3'-diphosphohydrolase, EC 3.1.7.2
   H2O + Guanosine 3',5'-bis(diphosphate) -> PPi + GDP  (cytosol)
   Genes: bin3_IDBA_re-assembly_contigs.fa_assembly.RAST.CDS.616

19. Inosine 5'-triphosphate pyrophosphohydrolase, EC 3.6.1.-, 3.6.1.19, 3.6.1.8
   H2O + ITP -> PPi + 2 H+ + IMP  (cytosol)
   Genes: bin3_IDBA_re-assembly_contigs.fa_assembly.RAST.CDS.145

20. IMP:L-aspartate ligase (GDP-forming), EC 6.3.4.4
   GTP + L-Aspartate + IMP -> Phosphate + GDP + 2 H+ + Adenylosuccinate  (cytosol)
   Genes: bin3_IDBA_re-assembly_contigs.fa_assembly.RAST.CDS.228 and bin3_IDBA_re-assembly_contigs.fa_assembly.RAST.CDS.1088 and bin3_IDBA_re-assembly_contigs.fa_assembly.RAST.CDS.1088_mRNA and bin3_IDBA_re-assembly_contigs.fa_assembly.RAST.CDS.228_mRNA

21. Inosine 5'-monophosphate phosphohydrolase, EC 3.1.3.99, 3.1.3.5
   H2O + IMP -> Phosphate + Inosine  (cytosol)
   Genes: bin3_IDBA_re-assembly_contigs.fa_assembly.RAST.CDS.1245 and bin3_IDBA_re-assembly_contigs.fa_assembly.RAST.CDS.1245_mRNA and bin3_IDBA_re-assembly_contigs.fa_assembly.RAST.CDS.1244 and bin3_IDBA_re-assembly_contigs.fa_assembly.RAST.CDS.1244_mRNA

22. IMP 1,2-hydrolase (decyclizing), EC 2.1.2.3, 3.5.4.10
   H2O + IMP <-> FAICAR  (cytosol)
   Genes: bin3_IDBA_re-assembly_contigs.fa_assembly.RAST.CDS.280

23. 10-Formyltetrahydrofolate:5'-phosphoribosyl-5-amino-4-imidazolecarboxamide formyltransferase, EC 2.1.2.3
   10-Formyltetrahydrofolate + AICAR <-> Tetrahydrofolate + FAICAR  (cytosol)
   Genes: bin3_IDBA_re-assembly_contigs.fa_assembly.RAST.CDS.280

24. ATP:AMP phosphotransferase, EC 2.7.4.3
   ATP + AMP + H+ <-> 2 ADP  (cytosol)
   Genes: bin3_IDBA_re-assembly_contigs.fa_assembly.RAST.CDS.57_mRNA and bin3_IDBA_re-assembly_contigs.fa_assembly.RAST.CDS.57

25. dGTP:pyruvate 2-O-phosphotransferase, EC 2.7.1.40
   Pyruvate + dGTP <-> Phosphoenolpyruvate + H+ + dGDP  (cytosol)
   Genes: bin3_IDBA_re-assembly_contigs.fa_assembly.RAST.CDS.372_mRNA and bin3_IDBA_re-assembly_contigs.fa_assembly.RAST.CDS.372

26. dATP:pyruvate 2-O-phosphotransferase, EC 2.7.1.40
   Pyruvate + dATP <-> Phosphoenolpyruvate + H+ + dADP  (cytosol)
   Genes: bin3_IDBA_re-assembly_contigs.fa_assembly.RAST.CDS.372_mRNA and bin3_IDBA_re-assembly_contigs.fa_assembly.RAST.CDS.372

27. ATP:dAMP phosphotransferase, EC 2.7.4.11, 2.7.4.3
   ATP + H+ + dAMP <-> ADP + dADP  (cytosol)
   Genes: bin3_IDBA_re-assembly_contigs.fa_assembly.RAST.CDS.57_mRNA and bin3_IDBA_re-assembly_contigs.fa_assembly.RAST.CDS.57

28. ATP:(d)GMP phosphotransferase, EC 2.7.4.12, 2.7.4.8
   ATP + H+ + dGMP <-> ADP + dGDP  (cytosol)
   Genes: bin3_IDBA_re-assembly_contigs.fa_assembly.RAST.CDS.1051 and bin3_IDBA_re-assembly_contigs.fa_assembly.RAST.CDS.483 and bin3_IDBA_re-assembly_contigs.fa_assembly.RAST.CDS.1051_mRNA and bin3_IDBA_re-assembly_contigs.fa_assembly.RAST.CDS.483_mRNA

29. Adenosine 5'-monophosphate phosphohydrolase, EC 3.1.3.5
   H2O + AMP -> Phosphate + Adenosine  (cytosol)
   Genes: bin3_IDBA_re-assembly_contigs.fa_assembly.RAST.CDS.1245 and bin3_IDBA_re-assembly_contigs.fa_assembly.RAST.CDS.1245_mRNA and bin3_IDBA_re-assembly_contigs.fa_assembly.RAST.CDS.1244 and bin3_IDBA_re-assembly_contigs.fa_assembly.RAST.CDS.1244_mRNA

30. 5-carboxyamino-1-(5-phospho-D-ribosyl)imidazole carboxymutase, EC 5.4.99.18
   5-phosphoribosyl-5-carboxyaminoimidazole <-> 5'-Phosphoribosyl-4-carboxy-5-aminoimidazole  (cytosol)
   Genes: bin3_IDBA_re-assembly_contigs.fa_assembly.RAST.CDS.866_mRNA and bin3_IDBA_re-assembly_contigs.fa_assembly.RAST.CDS.866

31. 1-(5-Phosphoribosyl)-5-amino-4-carboxyimidazole:L-aspartate ligase (ADP-forming), EC 6.3.2.6
   ATP + L-Aspartate + 5'-Phosphoribosyl-4-carboxy-5-aminoimidazole -> ADP + Phosphate + H+ + SAICAR  (cytosol)
   Genes: bin3_IDBA_re-assembly_contigs.fa_assembly.RAST.CDS.14_mRNA and bin3_IDBA_re-assembly_contigs.fa_assembly.RAST.CDS.851 and bin3_IDBA_re-assembly_contigs.fa_assembly.RAST.CDS.14 and bin3_IDBA_re-assembly_contigs.fa_assembly.RAST.CDS.851_mRNA

32. GTP:pyruvate 2-O-phosphotransferase, EC 2.7.1.40
   Pyruvate + GTP -> GDP + Phosphoenolpyruvate + H+  (cytosol)
   Genes: bin3_IDBA_re-assembly_contigs.fa_assembly.RAST.CDS.372_mRNA and bin3_IDBA_re-assembly_contigs.fa_assembly.RAST.CDS.372

33. ATP:GTP 3'-diphosphotransferase, EC 2.7.6.5
   ATP + GTP -> AMP + 2 H+ + Guanosine 5'-triphosphate,3'-diphosphate  (cytosol)
   Genes: bin3_IDBA_re-assembly_contigs.fa_assembly.RAST.CDS.616

34. GTP phosphohydrolase (vesicle-releasing), EC 3.6.5.4, 3.6.1.15, 3.6.5.6, 3.6.5.2, 3.6.5.5, 3.6.1.5, 3.6.5.3, 3.6.5.1
   H2O + GTP -> Phosphate + GDP + H+  (cytosol)
   Genes: bin3_IDBA_re-assembly_contigs.fa_assembly.RAST.CDS.1615_mRNA and bin3_IDBA_re-assembly_contigs.fa_assembly.RAST.CDS.1615

35. 2'-Deoxyguanosine 5'-triphosphate diphosphohydrolase, EC 3.6.1.-, 3.6.1.19
   H2O + dGTP -> PPi + 2 H+ + dGMP  (cytosol)
   Genes: bin3_IDBA_re-assembly_contigs.fa_assembly.RAST.CDS.625 and bin3_IDBA_re-assembly_contigs.fa_assembly.RAST.CDS.625_mRNA

36. 2'-Deoxyguanosine 5'-monophosphate phosphohydrolase, EC 3.1.3.5
   H2O + dGMP -> Phosphate + Deoxyguanosine  (cytosol)
   Genes: bin3_IDBA_re-assembly_contigs.fa_assembly.RAST.CDS.1245 and bin3_IDBA_re-assembly_contigs.fa_assembly.RAST.CDS.1245_mRNA and bin3_IDBA_re-assembly_contigs.fa_assembly.RAST.CDS.1244 and bin3_IDBA_re-assembly_contigs.fa_assembly.RAST.CDS.1244_mRNA

37. 5'-Phosphoribosylformylglycinamide:L-glutamine amido-ligase (ADP-forming), EC 6.3.5.3
   H2O + ATP + L-Glutamine + N-Formyl-GAR -> ADP + Phosphate + L-Glutamate + H+ + 5'-Phosphoribosylformylglycinamidine  (cytosol)
   Genes: bin3_IDBA_re-assembly_contigs.fa_assembly.RAST.CDS.160

38. 2-(Formamido)-N1-(5-phosphoribosyl)acetamidine cyclo-ligase (ADP-forming), EC 6.3.3.1
   ATP + 5'-Phosphoribosylformylglycinamidine -> ADP + Phosphate + H+ + AIR  (cytosol)
   Genes: bin3_IDBA_re-assembly_contigs.fa_assembly.RAST.CDS.1019 and bin3_IDBA_re-assembly_contigs.fa_assembly.RAST.CDS.1019_mRNA

39. GTP diphosphohydrolase (diphosphate-forming), EC 3.6.1.19, 3.6.1.8
   H2O + GTP -> PPi + 2 H+ + GMP  (cytosol)
   Genes: bin3_IDBA_re-assembly_contigs.fa_assembly.RAST.CDS.625 and bin3_IDBA_re-assembly_contigs.fa_assembly.RAST.CDS.625_mRNA

40. 2'-Deoxyguanosine 5'-diphosphate:oxidized-thioredoxin 2'-oxidoreductase, EC 1.17.4.1
   GDP + trdrd -> H2O + dGDP + trdox  (cytosol)
   Genes: bin3_IDBA_re-assembly_contigs.fa_assembly.RAST.CDS.1311

41. ATP diphosphohydrolase (diphosphate-forming), EC 3.6.1.8
   H2O + ATP -> PPi + AMP + 2 H+  (cytosol)
   Genes: bin3_IDBA_re-assembly_contigs.fa_assembly.RAST.CDS.625 and bin3_IDBA_re-assembly_contigs.fa_assembly.RAST.CDS.625_mRNA

42. 2'-Deoxyinosine-5'-triphosphate pyrophosphohydrolase, EC 3.6.1.-, 3.6.1.19
   H2O + dITP -> PPi + 2 H+ + dIMP  (cytosol)
   Genes: bin3_IDBA_re-assembly_contigs.fa_assembly.RAST.CDS.145

43. rxn04457
   5-Hydroxy-2-oxo-4-ureido-2,5-dihydro-1H-imidazole-5-carboxylate -> CO2 + (R)-Allantoin  (cytosol)

44. ATP hydrolysis, EC 3.6.3.55, 3.6.3.28, 3.6.3.31, 3.6.3.51, 3.6.3.37, 3.6.3.50, 3.6.4.7, 3.6.4.5, 3.6.3.40, 3.6.3.49, 3.6.3.41, 3.6.3.35, 3.6.3.9, 3.6.3.17, 3.6.3.43, 3.6.4.3, 3.6.3.10, 3.6.3.20, 3.6.3.30, 3.6.3.15, 3.6.3.42, 3.6.3.3, 3.6.3.5, 3.6.4.9, 3.6.3.12, 3.6.3.22, 3.6.4.6, 3.6.3.48, 3.6.4.8, 3.6.1.5, 3.6.3.2, 3.6.3.32, 3.6.3.36, 3.6.3.11, 3.6.3.39, 3.6.3.54, 3.6.3.4, 3.6.3.19, 3.6.3.25, 3.6.3.26, 3.6.3.27, 3.6.3.44, 3.6.3.29, 3.6.3.14, 3.6.3.53, 3.6.3.6, 3.6.4.13, 3.6.4.2, 3.6.3.38, 3.6.3.7, 3.6.3.21, 3.6.3.34, 3.6.1.15, 3.6.3.23, 3.6.3.8, 3.6.1.8, 3.6.4.10, 3.6.3.18, 3.6.3.33, 3.6.4.12, 3.6.4.11, 3.6.1.3, 3.6.3.24, 3.6.4.1, 3.6.3.52, 3.6.3.46, 3.6.3.1, 3.6.3.47, 3.6.3.16, 3.6.4.4
   ATP + H2O -> ADP + Phosphate + H+  (cytosol)

45. ATP:GDP phosphotransferase, EC 2.7.4.6
   ATP + GDP -> ADP + GTP  (cytosol)

46. 2'-Deoxyadenosine 5'-monophosphate phosphohydrolase, EC 3.1.3.5
   H2O + dAMP -> Phosphate + Deoxyadenosine  (cytosol)
   Genes: bin3_IDBA_re-assembly_contigs.fa_assembly.RAST.CDS.1245 and bin3_IDBA_re-assembly_contigs.fa_assembly.RAST.CDS.1245_mRNA and bin3_IDBA_re-assembly_contigs.fa_assembly.RAST.CDS.1244 and bin3_IDBA_re-assembly_contigs.fa_assembly.RAST.CDS.1244_mRNA

47. ATP:deoxyadenosine 5'-phosphotransferase, EC 2.7.1.76
   ATP + Deoxyadenosine -> ADP + H+ + dAMP  (cytosol)

Genes: bin3_IDBA_re-assembly_contigs.fa_assembly.RAST.CDS.426_mRNA, bin3_IDBA_re-assembly_contigs.fa_assembly.RAST.CDS.426, bin3_IDBA_re-assembly_contigs.fa_assembly.RAST.CDS.341_mRNA, bin3_IDBA_re-assembly_contigs.fa_assembly.RAST.CDS.341, bin3_IDBA_re-assembly_contigs.fa_assembly.RAST.CDS.145, bin3_IDBA_re-assembly_contigs.fa_assembly.RAST.CDS.616, bin3_IDBA_re-assembly_contigs.fa_assembly.RAST.CDS.57_mRNA, bin3_IDBA_re-assembly_contigs.fa_assembly.RAST.CDS.57, bin3_IDBA_re-assembly_contigs.fa_assembly.RAST.CDS.1245, bin3_IDBA_re-assembly_contigs.fa_assembly.RAST.CDS.1245_mRNA, bin3_IDBA_re-assembly_contigs.fa_assembly.RAST.CDS.1244, bin3_IDBA_re-assembly_contigs.fa_assembly.RAST.CDS.1244_mRNA, bin3_IDBA_re-assembly_contigs.fa_assembly.RAST.CDS.997_mRNA, bin3_IDBA_re-assembly_contigs.fa_assembly.RAST.CDS.997, bin3_IDBA_re-assembly_contigs.fa_assembly.RAST.CDS.372_mRNA, bin3_IDBA_re-assembly_contigs.fa_assembly.RAST.CDS.372, bin3_IDBA_re-assembly_contigs.fa_assembly.RAST.CDS.16, bin3_IDBA_re-assembly_contigs.fa_assembly.RAST.CDS.849, bin3_IDBA_re-assembly_contigs.fa_assembly.RAST.CDS.849_mRNA, bin3_IDBA_re-assembly_contigs.fa_assembly.RAST.CDS.16_mRNA, bin3_IDBA_re-assembly_contigs.fa_assembly.RAST.CDS.228, bin3_IDBA_re-assembly_contigs.fa_assembly.RAST.CDS.1088, bin3_IDBA_re-assembly_contigs.fa_assembly.RAST.CDS.1088_mRNA, bin3_IDBA_re-assembly_contigs.fa_assembly.RAST.CDS.228_mRNA, bin3_IDBA_re-assembly_contigs.fa_assembly.RAST.CDS.1051, bin3_IDBA_re-assembly_contigs.fa_assembly.RAST.CDS.483, bin3_IDBA_re-assembly_contigs.fa_assembly.RAST.CDS.1051_mRNA, bin3_IDBA_re-assembly_contigs.fa_assembly.RAST.CDS.483_mRNA, bin3_IDBA_re-assembly_contigs.fa_assembly.RAST.CDS.14_mRNA, bin3_IDBA_re-assembly_contigs.fa_assembly.RAST.CDS.851, bin3_IDBA_re-assembly_contigs.fa_assembly.RAST.CDS.14, bin3_IDBA_re-assembly_contigs.fa_assembly.RAST.CDS.851_mRNA, bin3_IDBA_re-assembly_contigs.fa_assembly.RAST.CDS.280, bin3_IDBA_re-assembly_contigs.fa_assembly.RAST.CDS.866_mRNA, bin3_IDBA_re-assembly_contigs.fa_assembly.RAST.CDS.866, bin3_IDBA_re-assembly_contigs.fa_assembly.RAST.CDS.1019, bin3_IDBA_re-assembly_contigs.fa_assembly.RAST.CDS.1019_mRNA, bin3_IDBA_re-assembly_contigs.fa_assembly.RAST.CDS.570, bin3_IDBA_re-assembly_contigs.fa_assembly.RAST.CDS.1615_mRNA, bin3_IDBA_re-assembly_contigs.fa_assembly.RAST.CDS.1615, bin3_IDBA_re-assembly_contigs.fa_assembly.RAST.CDS.625, bin3_IDBA_re-assembly_contigs.fa_assembly.RAST.CDS.625_mRNA, bin3_IDBA_re-assembly_contigs.fa_assembly.RAST.CDS.160, bin3_IDBA_re-assembly_contigs.fa_assembly.RAST.CDS.1311